Path2Models BMID000000140812: Pantothenate and CoA biosynthesis
Organism: Tsukamurella paurometabola (strain ATCC 8368 / DSM 20162 / JCM 10117 / NBRC 16120 / NCTC 13040)
23 reactions and 34 genes.
The model assigns no subsystems; reactions are grouped by the KEGG pathway of their KEGG reaction, so a group may be only a fragment of its pathway. Arrows are two-way because the pipeline did not curate directions.

- H(+) + 2 pyruvate ⇌ CO(2) + 2-acetyllactate in the intracellular. pyruvate:pyruvate acetaldehydetransferase (decarboxylating) (EC 2.2.1.6, 4.1.3.18), encoded by Tpau_2863 or Tpau_2864 or Tpau_4034 or MetaCyc_GI2W_2896_MONOMER or MetaCyc_GI2W_2897_MONOMER. KEGG R00006, R00226.
- H(+) + 2-acetyllactate + NADPH ⇌ NADP(+) + 2,3-dihydroxy-3-methylbutanoate in the intracellular. 2,3-Dihydroxy-3-methylbutanoate:NADP+ oxidoreductase (isomerizing) (EC 1.1.1.86), encoded by Tpau_2862 or MetaCyc_GI2W_2895_MONOMER. KEGG R03051, R04439.
- 2,3-dihydroxy-3-methylbutanoate ⇌ H2O + 3-methyl-2-oxobutanoate in the intracellular. 2,3-Dihydroxy-3-methylbutanoate hydro-lyase (EC 4.2.1.9), encoded by Tpau_2866 or MetaCyc_GI2W_2899_MONOMER. KEGG R01209, R04441.
- 3-methyl-2-oxobutanoate + L-glutamate ⇌ L-valine zwitterion + 2-oxoglutarate in the intracellular. L-Valine:2-oxoglutarate aminotransferase (EC 2.6.1.42, 2.6.1.6), encoded by Tpau_1524 or Tpau_0461 or MetaCyc_GI2W_1542_MONOMER. KEGG R01214.
- (6R)-5,10-methylenetetrahydrofolate + H2O + 3-methyl-2-oxobutanoate ⇌ (6S)-5,6,7,8-tetrahydrofolate + 2-dehydropantoate in the intracellular. 5,10-Methylenetetrahydrofolate:3-methyl-2-oxobutanoate hydroxymethyltransferase (EC 2.1.2.11), encoded by Tpau_1493 or MetaCyc_GI2W_1511_MONOMER. KEGG R01226.
- H(+) + NADPH + 2-dehydropantoate ⇌ NADP(+) + (R)-pantoate in the intracellular. (R)-Pantoate:NADP+ 2-oxidoreductase (EC 1.1.1.169), no gene assigned. KEGG R02472.
- H(+) + uracil + NADPH ⇌ NADP(+) + 5,6-dihydrouracil in the intracellular. 5,6-Dihydrouracil:NADP+ oxidoreductase (EC 1.3.1.1, 1.3.1.2), no gene assigned. KEGG R00978.
- H2O + 5,6-dihydrouracil ⇌ H(+) + N-carbamoyl-beta-alaninate in the intracellular. 5,6-Dihydrouracil amidohydrolase (EC 3.5.2.2), encoded by Tpau_0839 or MetaCyc_GI2W_847_MONOMER. KEGG R02269.
- 2 H(+) + H2O + N-carbamoyl-beta-alaninate ⇌ CO(2) + beta-alanine zwitterion + NH4(+) in the intracellular. N-Carbamoyl-beta-alanine amidohydrolase (EC 3.5.1.6), encoded by MetaCyc_GI2W_846_MONOMER. KEGG R00905.
- H(+) + diphosphate(3-) + AMP + (R)-pantothenate ⇌ beta-alanine zwitterion + ATP + (R)-pantoate in the intracellular. (R)-Pantoate:beta-alanine ligase (AMP-forming) (EC 6.3.2.1), encoded by Tpau_0567 or MetaCyc_GI2W_571_MONOMER. KEGG R02473.
- H(+) + L-aspartate(1-) ⇌ CO(2) + beta-alanine zwitterion in the intracellular. L-aspartate 1-carboxy-lyase (beta-alanine-forming) (EC 4.1.1.11, 4.1.1.15), encoded by Tpau_1616 or Tpau_0568 or MetaCyc_GI2W_572_MONOMER. KEGG R00489.
- H2O + (R)-pantothenate ⇌ beta-alanine zwitterion + (R)-pantoate in the intracellular. Pantothenate amidohydrolase (EC 3.5.1.22), encoded by Tpau_0567. KEGG R02474.
- H(+) + N-[(R)-4-phosphonatopantothenoyl]-L-cysteinate ⇌ CO(2) + D-pantetheine 4'-phosphate in the intracellular. N-[(R)-4'-Phosphopantothenoyl]-L-cysteine carboxy-lyase (EC 4.1.1.36), encoded by Tpau_2576 or MetaCyc_GI2W_2602_MONOMER. KEGG R03269.
- H(+) + D-pantetheine 4'-phosphate + ADP ⇌ pantetheine + ATP in the intracellular. ATP:pantothenate 4'-phosphotransferase (EC 2.7.1.33, 2.7.1.34), encoded by Tpau_0569 or Tpau_3132. KEGG R02971.
- H(+) + ATP + D-pantetheine 4'-phosphate ⇌ diphosphate(3-) + 3'-dephospho-CoA(2-) in the intracellular. ATP:pantetheine-4'-phosphate adenylyltransferase (EC 2.7.7.3), encoded by Tpau_1564 or MetaCyc_GI2W_1582_MONOMER. KEGG R03035.
- H(+) + CoA + ADP ⇌ ATP + 3'-dephospho-CoA(2-) in the intracellular. ATP:dephospho-CoA 3'-phosphotransferase (EC 2.7.1.24), encoded by Tpau_2433 or MetaCyc_GI2W_2458_MONOMER. KEGG R00130.
- H2O + 3'-dephospho-CoA(2-) ⇌ 2 H(+) + AMP + D-pantetheine 4'-phosphate in the intracellular. Dephospho-CoA nucleotidohydrolase (EC 3.6.1.9), encoded by Tpau_1564. KEGG R03036.
- H2O + holo-[acyl-carrier protein] ⇌ apo-[acyl-carrier protein] + D-pantetheine 4'-phosphate in the intracellular. [Acyl-carrier-protein] 4'-pantetheine-phosphohydrolase (EC 3.1.4.14), no gene assigned. KEGG R01623.
- CoA + apo-[acyl-carrier protein] ⇌ adenosine 3',5'-bisphosphate + holo-[acyl-carrier protein] in the intracellular. CoA:apo-[acyl-carrier-protein] pantetheinephosphotransferase (EC 2.7.8.-, 2.7.8.7), encoded by Tpau_1316 or MetaCyc_GI2W_1329_MONOMER or MetaCyc_GI2W_1743_MONOMER. KEGG R01625.
- H(+) + diphosphate(3-) + AMP + N-[(R)-4-phosphonatopantothenoyl]-L-cysteinate ⇌ ATP + (R)-4'-phosphopantothenate + L-cysteine zwitterion in the intracellular. (R)-4'-Phosphopantothenate:L-cysteine ligase (EC 6.3.2.5), encoded by Tpau_2576. KEGG R04230.
- (R)-4'-phosphopantothenate + L-cysteine zwitterion + CTP(3-) ⇌ H(+) + diphosphate(3-) + CMP + N-[(R)-4-phosphonatopantothenoyl]-L-cysteinate in the intracellular. (R)-4'-Phosphopantothenate:L-cysteine ligase (EC 6.3.2.5), encoded by Tpau_2576 or MetaCyc_GI2W_2602_MONOMER. KEGG R04231.
- H(+) + N-[(R)-4-phosphonatopantothenoyl]-L-cysteinate + ADP ⇌ ATP + N-[(R)-pantothenoyl]-L-cysteinate in the intracellular. ATP:pantothenate 4'-phosphotransferase (EC 2.7.1.33), encoded by Tpau_0569 or Tpau_3132. KEGG R04391.
- H(+) + (R)-4'-phosphopantothenate + ADP ⇌ ATP + (R)-pantothenate in the intracellular. ATP:pantothenate 4'-phosphotransferase (EC 2.7.1.33), encoded by Tpau_0569 or Tpau_3132 or MetaCyc_GI2W_3166_MONOMER. KEGG R03018.